Pathway: Glycolysis / Gluconeogenesis - Synechococcus sp. KORDI-52
KEGG pathway synd00010
Organism: Synechococcus sp. KORDI-52 (Prokaryotes > Bacteria > Cyanobacteriota > Synechococcus)
Projected from a reference pathway through KEGG orthologs, so not all of it need apply to this organism.
Class: Metabolism > Carbohydrate metabolism

Glycolysis is the process of converting glucose into pyruvate and generating small amounts of ATP (energy) and NADH (reducing power). It is a central pathway that produces important precursor metabolites: six-carbon compounds of glucose-6P and fructose-6P and three-carbon compounds of glycerone-P, glyceraldehyde-3P, glycerate-3P, phosphoenolpyruvate, and pyruvate. Acetyl-CoA, another important precursor metabolite, is produced by oxidative decarboxylation of pyruvate. When the enzyme genes of this pathway are examined in completely sequenced genomes, the reaction steps of three-carbon compounds from glycerone-P to pyruvate form a conserved core module, which is found in almost all organisms and which sometimes contains operon structures in bacterial genomes. Gluconeogenesis is a synthesis pathway of glucose from noncarbohydrate precursors. It is essentially a reversal of glycolysis with minor variations of alternative paths.

Glycolysis, core module involving three-carbon compounds (module M00002, complete in this genome):
1) Glycerone phosphate <=> D-Glyceraldehyde 3-phosphate. D-Glyceraldehyde 3-phosphate <=> Glycerone phosphate (R01015, EC 5.3.1.1). Catalysed by triosephosphate isomerase (TIM): KR52_07310.
2) D-Glyceraldehyde 3-phosphate <=> 3-Phospho-D-glyceroyl phosphate. D-Glyceraldehyde 3-phosphate + Orthophosphate + NAD+ <=> 3-Phospho-D-glyceroyl phosphate + NADH + H+ (R01061, EC 1.2.1.59). Catalysed by glyceraldehyde-3-phosphate dehydrogenase (NAD(P)+) (phosphorylating): gapA (KR52_02330). Alternatively: D-Glyceraldehyde 3-phosphate + Orthophosphate + NADP+ <=> 3-Phospho-D-glyceroyl phosphate + NADPH + H+ (R01063, EC 1.2.1.59). Catalysed by glyceraldehyde-3-phosphate dehydrogenase (NAD(P)+) (phosphorylating): gapA.
3) 3-Phospho-D-glyceroyl phosphate <=> 3-Phospho-D-glycerate. ATP + 3-Phospho-D-glycerate <=> ADP + 3-Phospho-D-glyceroyl phosphate (R01512, EC 2.7.2.3). Catalysed by phosphoglycerate kinase: pgk (KR52_03645).
4) 3-Phospho-D-glycerate <=> 2-Phospho-D-glycerate. 2-Phospho-D-glycerate <=> 3-Phospho-D-glycerate (R01518, EC 5.4.2.12). Catalysed by 2,3-bisphosphoglycerate-independent phosphoglycerate mutase: KR52_05260.
5) 2-Phospho-D-glycerate <=> Phosphoenolpyruvate. 2-Phospho-D-glycerate <=> Phosphoenolpyruvate + H2O (R00658, EC 4.2.1.11). Catalysed by enolase 1/2/3: eno (KR52_03530).
6) Phosphoenolpyruvate => Pyruvate. ATP + Pyruvate <=> ADP + Phosphoenolpyruvate (R00200, EC 2.7.1.40). Catalysed by pyruvate kinase: KR52_09255.

Pyruvate oxidation, pyruvate => acetyl-CoA (module M00307, complete in this genome):
1) Pyruvate + Thiamin diphosphate => 2-(alpha-Hydroxyethyl)thiamine diphosphate. Pyruvate + Thiamin diphosphate <=> 2-(alpha-Hydroxyethyl)thiamine diphosphate + CO2 (R00014, EC 1.2.4.1). Catalysed by pyruvate dehydrogenase E1 component subunit alpha: KR52_12530; pyruvate dehydrogenase E1 component subunit beta: KR52_10685.
2) 2-(alpha-Hydroxyethyl)thiamine diphosphate + Enzyme N6-(lipoyl)lysine <=> [Dihydrolipoyllysine-residue acetyltransferase] S-acetyldihydrolipoyllysine + Thiamin diphosphate (R03270, EC 1.2.4.1). Catalysed by pyruvate dehydrogenase E1 component subunit alpha: KR52_12530; pyruvate dehydrogenase E1 component subunit beta: KR52_10685.
3) [Dihydrolipoyllysine-residue acetyltransferase] S-acetyldihydrolipoyllysine <=> Acetyl-CoA + Enzyme N6-(dihydrolipoyl)lysine. Acetyl-CoA + Enzyme N6-(dihydrolipoyl)lysine <=> CoA + [Dihydrolipoyllysine-residue acetyltransferase] S-acetyldihydrolipoyllysine (R02569, EC 2.3.1.12). Catalysed by pyruvate dehydrogenase E2 component (dihydrolipoyllysine-residue acetyltransferase): KR52_06275.
- Alternative to steps 1-3: Pyruvate => Acetyl-CoA. Pyruvate + CoA + NAD+ <=> Acetyl-CoA + CO2 + NADH + H+ (R00209, EC 1.2.1.104). Catalysed by pyruvate dehydrogenase E1 component subunit alpha: KR52_12530; pyruvate dehydrogenase E1 component subunit beta: KR52_10685; dihydrolipoyl dehydrogenase: KR52_12620; pyruvate dehydrogenase E2 component (dihydrolipoyllysine-residue acetyltransferase): KR52_06275.
4) Enzyme N6-(dihydrolipoyl)lysine <=> Enzyme N6-(lipoyl)lysine. Enzyme N6-(dihydrolipoyl)lysine + NAD+ <=> Enzyme N6-(lipoyl)lysine + NADH + H+ (R07618, EC 1.8.1.4). Catalysed by dihydrolipoyl dehydrogenase: KR52_12620.

Glycolysis (Embden-Meyerhof pathway), glucose => pyruvate (module M00001, partly present):
1) alpha-D-Glucose => alpha-D-Glucose 6-phosphate. ATP + alpha-D-Glucose <=> ADP + alpha-D-Glucose 6-phosphate (R01786, EC 2.7.1.2). Catalysed by glucokinase: KR52_11880; glucokinase: KR52_11915.
2) alpha-D-Glucose 6-phosphate <=> D-Fructose 6-phosphate (R13199, EC 5.3.1.9). Catalysed by glucose-6-phosphate isomerase: pgi (KR52_09590).
3) D-Fructose 6-phosphate => D-Fructose 1,6-bisphosphate. Reaction R00756 or R05805. No gene is listed for this step.
4) D-Fructose 1,6-bisphosphate <=> Glycerone phosphate + D-Glyceraldehyde 3-phosphate (R01068, EC 4.1.2.13). Catalysed by fructose-bisphosphate aldolase, class I: KR52_07050; fructose-bisphosphate aldolase, class II: KR52_07055.
5) Glycerone phosphate <=> D-Glyceraldehyde 3-phosphate. Reaction R01015 (KR52_07310), as in step 1 of module M00002.
6) D-Glyceraldehyde 3-phosphate <=> 3-Phospho-D-glyceroyl phosphate. Reaction R01061 (gapA), as in step 2 of module M00002. Alternatively: Reaction R01063 (gapA), as in step 2 of module M00002.
7) 3-Phospho-D-glyceroyl phosphate <=> 3-Phospho-D-glycerate. Reaction R01512 (pgk), as in step 3 of module M00002.
8) 3-Phospho-D-glycerate <=> 2-Phospho-D-glycerate. Reaction R01518 (KR52_05260), as in step 4 of module M00002.
9) 2-Phospho-D-glycerate <=> Phosphoenolpyruvate. Reaction R00658 (eno), as in step 5 of module M00002.
10) Phosphoenolpyruvate => Pyruvate. Reaction R00200 (KR52_09255), as in step 6 of module M00002.

Further reactions:
- D-Fructose 1,6-bisphosphate => D-Fructose 6-phosphate. D-Fructose 1,6-bisphosphate + H2O <=> D-Fructose 6-phosphate + Orthophosphate (R00762, EC 3.1.3.11). Catalysed by fructose-1,6-bisphosphatase II / sedoheptulose-1,7-bisphosphatase: glpX (KR52_10420).
- beta-D-Glucose => beta-D-Glucose 6-phosphate. ATP + beta-D-Glucose <=> ADP + beta-D-Glucose 6-phosphate (R01600, EC 2.7.1.2). Catalysed by glucokinase: KR52_11880; glucokinase: KR52_11915.
- alpha-D-Glucose 6-phosphate <=> beta-D-Glucose 6-phosphate (R02739, EC 5.3.1.9). Catalysed by glucose-6-phosphate isomerase: pgi.
- alpha-D-Glucose 6-phosphate <=> beta-D-Fructose 6-phosphate (R02740, EC 5.3.1.9). Catalysed by glucose-6-phosphate isomerase: pgi.
- Acetate => Acetyl-CoA. ATP + Acetate + CoA <=> AMP + Diphosphate + Acetyl-CoA (R00235, EC 6.2.1.1). Catalysed by acetyl-CoA synthetase: KR52_10940.
- Acetaldehyde <=> Acetate. Acetaldehyde + NAD+ + H2O <=> Acetate + NADH + H+ (R00710, EC 1.2.1.3). Catalysed by aldehyde dehydrogenase (NAD+): KR52_14440.
- D-Glucose 1-phosphate <=> alpha-D-Glucose 6-phosphate (R00959, EC 5.4.2.2). Catalysed by phosphoglucomutase: KR52_04685.

Compounds on the reference map, across all species:
Pyruvate; Acetyl-CoA; D-Glucose; Acetate; Oxaloacetate; Thiamin diphosphate; Phosphoenolpyruvate; Acetaldehyde; D-Fructose 6-phosphate; D-Glucose 1-phosphate; Glycerone phosphate; D-Glyceraldehyde 3-phosphate; (S)-Lactate; 3-Phospho-D-glycerate; beta-D-Glucose; 3-Phospho-D-glyceroyl phosphate; alpha-D-Glucose; D-Fructose 1,6-bisphosphate; Ethanol; 2-Phospho-D-glycerate; alpha-D-Glucose 6-phosphate; 2,3-Bisphospho-D-glycerate; beta-D-Glucose 6-phosphate; Salicin; 2-(alpha-Hydroxyethyl)thiamine diphosphate; Arbutin; Arbutin 6-phosphate; Salicin 6-phosphate; Enzyme N6-(lipoyl)lysine; Enzyme N6-(dihydrolipoyl)lysine; [Dihydrolipoyllysine-residue acetyltransferase] S-acetyldihydrolipoyllysine

Modules complete in this genome:
- Glycolysis, core module involving three-carbon compounds (M00002)
- Pyruvate oxidation, pyruvate => acetyl-CoA (M00307)

Related pathways:
- Citrate cycle (TCA cycle); Pentose phosphate pathway; Starch and sucrose metabolism; Pyruvate metabolism; Propanoate metabolism; Carbon fixation by Calvin cycle
